ROS detoxification in Alcaligenes faecalis subsp faecalis NCIB 8687
Subsystem of AGORA2 Alcaligenes faecalis subsp faecalis NCIB 8687, a genome-scale metabolic model of Alcaligenes faecalis subsp faecalis NCIB 8687, version 2.01. It holds 3 reactions and 6 genes.

1. Superoxide Dismutase (SPODM), EC 1.15.1.1
   2 H+ + 2 superoxide -> Hydrogen peroxide + O2  (cytosol)
   Genes: ((g.24921.CDS.1058)) or ((g.24921.CDS.1746)) or ((g.24921.CDS.3342))

2. hydrogen peroxide reductase (thioredoxin) (THIORDXi), EC 1.11.1.7
   Hydrogen peroxide + Reduced thioredoxin -> 2 H2O + Oxidized thioredoxin  (cytosol)
   Genes: g.24921.CDS.872

3. Hydrogen-Peroxide:Hydrogen-Peroxide Oxidoreductase Ec:1.11.1.6 (r0010)
   2 Hydrogen peroxide -> 2 H2O + O2  (cytosol)
   Genes: ((g.24921.CDS.718 or g.24921.CDS.529)) or ((g.24921.CDS.718 or g.24921.CDS.529))

Genes: g.24921.CDS.1058, g.24921.CDS.1746, g.24921.CDS.3342, g.24921.CDS.872, g.24921.CDS.718, g.24921.CDS.529